Nucleotide Salvage Pathway in Limosilactobacillus reuteri
Subsystem of Lreu_LR1 (Lactobacillus_reuteri_MM41A_GEM), a genome-scale metabolic model of Limosilactobacillus reuteri. It holds 89 reactions and 74 genes.
The model file names no subsystems; reactions are grouped by the subsystem or pathway that their identifiers have in BiGG, VMH, KEGG or MetaCyc, so a group may be only a fragment of its pathway.

reaction | equation | compartment | EC | gene rule | PMID
Adenylate kinase | AMP + ATP ⇌ 2 ADP | cytosol | 2.7.4.3 | DKZ20_02630 | -
Adentylate kinase (GTP) | AMP + GTP ⇌ ADP + GDP | cytosol | 2.7.4.10, 2.7.4.4 | DKZ20_02630 | -
Adentylate kinase (ITP) | AMP + ITP ⇌ ADP + IDP | cytosol | - | DKZ20_02630 | -
ADPribose diphosphatase | ADPribose + H2O → AMP + 2 H+ + Alpha-D-Ribose 5-phosphate | cytosol | 3.6.1.13 | (DKZ20_02100 or LLMG_RS10755_missing) or (lp_1790_missing or lp_2762_missing or DKZ20_02100) | -
Ap4A synthetase | 2 ATP + H+ → P1,P4-Bis(5'-adenosyl) tetraphosphate + Diphosphate | cytosol | 2.7.7.- | DKZ20_09395 | -
bis(5'-nucleosyl)-tetraphosphatase | P1,P4-Bis(5'-adenosyl) tetraphosphate + H2O → 2 ADP + 2 H+ | cytosol | 3.6.1.41 | DKZ20_11305 | -
Cytosine deaminase | Cytosine + H2O + H+ → Ammonium + Uracil | cytosol | 3.5.4.1 | DKZ20_04010 or DKZ20_10580 | -
Dihydrouracil dehydrogenase (NAD) | 5,6-dihydrouracil + NAD+ ⇌ H+ + NADH + Uracil | cytosol | 1.3.1.1 | DKZ20_09065 and DKZ20_09070 | -
Deoxyuridine phosphorylase | Deoxyuridine + Phosphate ⇌ 2-Deoxy-D-ribose 1-phosphate + Uracil | cytosol | 2.4.2.1, 2.4.2.2, 2.4.2.3, 2.4.2.4 | DKZ20_06095 or DKZ20_06100 | -
Purine-nucleoside phosphorylase (Deoxyadenosine) | Deoxyadenosine + Phosphate ⇌ 2-Deoxy-D-ribose 1-phosphate + Adenine | cytosol | 2.4.2.1 | DKZ20_06100 | -
Purine-nucleoside phosphorylase (Deoxyguanosine) | Deoxyguanosine + Phosphate ⇌ 2-Deoxy-D-ribose 1-phosphate + Guanine | cytosol | 2.4.2.1, 2.4.2.4 | b2407_missing or DKZ20_06100 | -
Purine-nucleoside phosphorylase (Deoxyinosine) | Deoxyinosine + Phosphate ⇌ 2-Deoxy-D-ribose 1-phosphate + Hypoxanthine | cytosol | 2.4.2.1, 2.4.2.4 | DKZ20_06100 or b2407_missing | -
Thymidine phosphorylase | Phosphate + Thymidine ⇌ 2-Deoxy-D-ribose 1-phosphate + Thymine | cytosol | 2.4.2.2, 2.4.2.4 | DKZ20_06095 | -
Hypoxanthine phosphoribosyltransferase (Hypoxanthine) | Hypoxanthine + 5-Phospho-alpha-D-ribose 1-diphosphate → IMP + Diphosphate | cytosol | 2.4.2.8 | (LLMG_RS05050_missing or DKZ20_09415) or (b0238_missing or DKZ20_08685) | -
5'-nucleotidase (IMP) | H2O + IMP → Inosine + Phosphate | cytosol | 3.1.3.5, 3.1.3.99 | DKZ20_10730 | -
Inosine hydrolase | H2O + Inosine → Hypoxanthine + D-Ribose | cytosol | 3.2.2.1, 3.2.2.2, 3.2.2.8 | DKZ20_11185 or lp_2825_missing or DKZ20_09645 | -
Purine-nucleoside phosphorylase (Inosine) | Inosine + Phosphate ⇌ Hypoxanthine + Alpha-D-Ribose 1-phosphate | cytosol | 2.4.2.1, 2.4.2.15 | b2407_missing or DKZ20_06100 | -
Purine-nucleoside phosphorylase (Adenosine) | Adenosine + Phosphate ⇌ Adenine + Alpha-D-Ribose 1-phosphate | cytosol | 2.4.2.1 | DKZ20_06100 | -
Adenine phosphoribosyltransferase | Adenine + 5-Phospho-alpha-D-ribose 1-diphosphate → AMP + Diphosphate | cytosol | 2.4.2.7, 2.4.2.8 | DKZ20_05015 or (DKZ20_09415 or DKZ20_08685) | -
Purine-nucleoside phosphorylase (Guanosine) | Guanosine + Phosphate ⇌ Guanine + Alpha-D-Ribose 1-phosphate | cytosol | 2.4.2.1, 2.4.2.15 | b2407_missing or DKZ20_06100 | -
Guanine phosphoribosyltransferase | Guanine + 5-Phospho-alpha-D-ribose 1-diphosphate → GMP + Diphosphate | cytosol | 2.4.2.22, 2.4.2.7, 2.4.2.8 | (LLMG_RS05050_missing or DKZ20_09415) or (DKZ20_08685 or b0238_missing) | -
Guanylate kinase (GMP:ATP) | ATP + GMP ⇌ ADP + GDP | cytosol | 2.7.4.8 | DKZ20_07485 or DKZ20_09155 | -
5'-nucleotidase (GMP) | GMP + H2O → Guanosine + Phosphate | cytosol | 3.1.3.5 | (b2361_missing or b2744_missing or b3399_missing or DKZ20_04865) or DKZ20_10730 | -
Purine-nucleoside phosphorylase (Xanthosine) | Phosphate + Xanthosine ⇌ Alpha-D-Ribose 1-phosphate + Xanthine | cytosol | 2.4.2.-, 2.4.2.1 | DKZ20_06100 | -
pyrimidine-nucleoside phosphorylase (uracil) | Phosphate + Uridine ⇌ Alpha-D-Ribose 1-phosphate + Uracil | cytosol | 2.4.2.2, 2.4.2.3 | DKZ20_06095 | -
Uracil phosphoribosyltransferase | 5-Phospho-alpha-D-ribose 1-diphosphate + Uracil → Diphosphate + UMP | cytosol | 2.4.2.9 | DKZ20_07075 | -
5'-nucleotidase (UMP) | H2O + UMP → Phosphate + Uridine | cytosol | 3.1.3.5 | (b4374_missing or b2744_missing or DKZ20_04865) or DKZ20_10730 | -
Uridine kinase  ATPUridine | ATP + Uridine → ADP + H+ + UMP | cytosol | 2.7.1.213, 2.7.1.48 | DKZ20_03380 | -
UMP kinase | ATP + UMP → ADP + UDP | cytosol | 2.7.4.14, 2.7.4.22, 2.7.4.4 | DKZ20_01265 or DKZ20_04885 | -
Uridine kinase (GTP:Uridine) | GTP + Uridine → GDP + H+ + UMP | cytosol | 2.7.1.48 | DKZ20_03380 | -
Xanthine phosphoribosyltransferase | 5-Phospho-alpha-D-ribose 1-diphosphate + Xanthine → Diphosphate + Xanthosine 5'-phosphate | cytosol | 2.4.2.22, 2.4.2.8 | DKZ20_02705 | -
5'-nucleotidase (XMP) | H2O + Xanthosine 5'-phosphate → Phosphate + Xanthosine | cytosol | 3.1.3.5 | DKZ20_10730 | -
Xanthosine hydrolase | H2O + Xanthosine → D-Ribose + Xanthine | cytosol | 3.2.2.1 | DKZ20_11185 or lp_2825_missing or DKZ20_09645 | -
Cytidylate kinase (CMP) | ATP + CMP ⇌ ADP + CDP | cytosol | 2.7.4.14, 2.7.4.25 | DKZ20_01265 | -
Nucleoside-diphosphate kinase (ATP:CDP) | ATP + CDP ⇌ ADP + CTP | cytosol | 2.7.4.6 | DKZ20_09720 or (DKZ20_06485 or DKZ20_02630) | -
Nucleoside-triphosphatase (CTP) | CTP + H2O → CDP + H+ + Phosphate | cytosol | 3.6.1.15, 3.6.1.5 | DKZ20_07525 | -
Ribonucleoside-diphosphate reductase (CDP) | CDP + Reduced thioredoxin → DCDP + H2O + Oxidized thioredoxin | cytosol | 1.17.4.1 | DKZ20_04020 and DKZ20_04025 | -
Cytidylate kinase (dCMP) | ATP + DCMP ⇌ ADP + DCDP | cytosol | 2.7.4.13, 2.7.4.14, 2.7.4.25 | DKZ20_01265 | -
Nucleoside-diphosphate kinase (ATP:dCDP) | ATP + DCDP ⇌ ADP + DCTP | cytosol | 2.7.4.6 | DKZ20_02630 or DKZ20_06485 | -
Ribonucleoside-diphosphate reductase (CDP) (glutaredoxin) | CDP + Glutaredoxin (reduced) → DCDP + Glutaredoxin (oxidized) + H2O | cytosol | - | (DKZ20_04025 and DKZ20_04020 and b1064_missing) or (b0849_missing and DKZ20_04025 and DKZ20_04020) or (DKZ20_04025 and DKZ20_04020 and b3610_missing) or (DKZ20_04025 and DKZ20_04020 and b1654_missing) | -
Ribonucleoside triphosphate reductase  CTP | CTP + Reduced thioredoxin → DCTP + H2O + Oxidized thioredoxin | cytosol | 1.17.4.2 | ((LLMG_RS07755_missing or DKZ20_09105) or (DKZ20_01555 or DKZ20_09105)) or (DKZ20_09105 or DKZ20_09620 or DKZ20_01555) | -
Ribonucleoside-triphosphate reductase (CTP) (flavodoxin) | CTP + 2 Flavodoxin reduced + 2 H+ → DCTP + 2 Flavodoxin semi oxidized + H2O | cytosol | - | (b2895_missing and DKZ20_09105) or (DKZ20_09105 and b3924_missing and b0684_missing and DKZ20_09100) or (DKZ20_09105 and b3924_missing and b2895_missing and DKZ20_09100) or (b0684_missing and DKZ20_09105) | -
Deoxyadenylate kinase | ATP + DAMP ⇌ ADP + DADP | cytosol | 2.7.4.11, 2.7.4.13, 2.7.4.3 | DKZ20_02630 | -
Nucleoside-diphosphate kinase (ATP:dADP) | ATP + DADP ⇌ ADP + DATP | cytosol | 2.7.4.6 | DKZ20_02630 or DKZ20_06485 | -
Deoxyguanylate kinase (dGMP:ATP) | ATP + DGMP ⇌ ADP + DGDP | cytosol | 2.7.4.12, 2.7.4.13, 2.7.4.8 | DKZ20_07485 | -
Nucleoside-diphosphate kinase (ATP:dGDP) | ATP + DGDP ⇌ ADP + DGTP | cytosol | 2.7.4.6 | DKZ20_02630 or DKZ20_06485 | -
Malonic semialdehyde reductase | H+ + Malonate semialdehyde + NADPH → 3-Hydroxypropanoate + NADP+ | cytosol | 1.1.1.-, 1.1.1.298 | b1008_missing or DKZ20_02390 | -
Nucleoside-diphosphate kinase (ATP:GDP) | ATP + GDP ⇌ ADP + GTP | cytosol | 2.7.4.6 | DKZ20_09720 or (DKZ20_02630 or DKZ20_06485) | -
Nucleoside-diphosphate kinase (ATP:UDP) | ATP + UDP ⇌ ADP + UTP | cytosol | 2.7.4.6 | DKZ20_02630 or DKZ20_06485 | -
Ribonucleoside triphosphate reductase  UTP | Reduced thioredoxin + UTP → DUTP + H2O + Oxidized thioredoxin | cytosol | 1.17.4.2 | ((LLMG_RS07755_missing or DKZ20_09105) or (DKZ20_01555 or DKZ20_09105)) or (DKZ20_09105 or DKZ20_09620 or DKZ20_01555) | -
DUTP diphosphatase | DUTP + H2O → DUMP + H+ + Diphosphate | cytosol | 3.6.1.-, 3.6.1.23, 3.6.1.9 | LLMG_RS04195_missing or DKZ20_04145 | -
5'-nucleotidase (dUMP) | DUMP + H2O → Deoxyuridine + Phosphate | cytosol | 3.1.3.5, 3.1.3.89 | DKZ20_10730 | -
Deoxyuridine kinase (ATP:Deoxyuridine) | ATP + Deoxyuridine → ADP + DUMP + H+ | cytosol | 2.7.1.145, 2.7.1.21 | DKZ20_07050 | -
Thymidylate synthase | DUMP + 5,10-Methylenetetrahydrofolate → 7,8-Dihydrofolate + DTMP | cytosol | 2.1.1.45 | DKZ20_01300 | -
DTMP kinase | ATP + DTMP ⇌ ADP + DTDP | cytosol | 2.7.4.12, 2.7.4.13, 2.7.4.9 | DKZ20_03980 | -
Nucleoside-diphosphate kinase (ATP:dTDP) | ATP + DTDP ⇌ ADP + DTTP | cytosol | 2.7.4.6 | DKZ20_02630 or DKZ20_06485 | -
5'-nucleotidase (dTMP) | DTMP + H2O → Phosphate + Thymidine | cytosol | 3.1.3.35, 3.1.3.5, 3.1.3.89 | DKZ20_10730 | -
Thymidine kinase (ATP:thymidine) | ATP + Thymidine → ADP + DTMP + H+ | cytosol | 2.7.1.145, 2.7.1.21 | DKZ20_07050 | -
Uridylate kinase (dUMP) | ATP + DUMP → ADP + DUDP | cytosol | 2.7.4.13, 2.7.4.4, 2.7.4.9 | DKZ20_04885 or DKZ20_01265 | -
Nucleoside-diphosphate kinase (ATP:dUDP) | ATP + DUDP ⇌ ADP + DUTP | cytosol | 2.7.4.6 | DKZ20_02630 or DKZ20_06485 | -
Ribonucleoside-triphosphate reductase (UTP) (flavodoxin) | 2 Flavodoxin reduced + 2 H+ + UTP → DUTP + 2 Flavodoxin semi oxidized + H2O | cytosol | - | (b0684_missing and DKZ20_09105) or (DKZ20_09105 and b3924_missing and b0684_missing and DKZ20_09100) or (DKZ20_09105 and b3924_missing and b2895_missing and DKZ20_09100) or (b2895_missing and DKZ20_09105) | -
Nicotinate-nucleotide adenylyltransferase | ATP + H+ + Nicotinate D-ribonucleotide → Deamino-NAD+ + Diphosphate | cytosol | 2.7.7.1, 2.7.7.18 | LLMG_RS01240_missing or DKZ20_03480 | -
5'-nucleotidase (dCMP) | DCMP + H2O → Deoxycytidine + Phosphate | cytosol | 3.1.3.5, 3.1.3.89 | DKZ20_10730 | -
deoxycytidine deaminase | Deoxycytidine + H2O + H+ → Deoxyuridine + Ammonium | cytosol | 3.5.4.5 | DKZ20_02315 | -
5'-nucleotidase (CMP) | CMP + H2O → Cytidine + Phosphate | cytosol | 3.1.3.5, 3.1.3.91 | (b2744_missing or DKZ20_04865) or DKZ20_10730 | -
cytidine deaminase | Cytidine + H2O + H+ → Ammonium + Uridine | cytosol | 3.5.4.5 | DKZ20_02315 | -
ATP:cytidine 5'-phosphotransferase | ATP + Cytidine → ADP + CMP + H+ | cytosol | 2.7.1.213, 2.7.1.48 | DKZ20_03380 | -
Cytidine kinase (GTP) | Cytidine + GTP → CMP + GDP + H+ | cytosol | 2.7.1.213, 2.7.1.48 | DKZ20_03380 | -
5'-nucleotidase (dAMP) | DAMP + H2O → Deoxyadenosine + Phosphate | cytosol | 3.1.3.5, 3.1.3.89 | DKZ20_10730 | -
Deoxyadenosine deaminase | Deoxyadenosine + H2O + H+ → Deoxyinosine + Ammonium | cytosol | 3.5.4.4 | DKZ20_04010 | -
5'-nucleotidase (AMP) | AMP + H2O → Adenosine + Phosphate | cytosol | 3.1.3.5 | (b3399_missing or b2744_missing or b2361_missing or DKZ20_04865) or DKZ20_10730 | -
Adenosine deaminase | Adenosine + H2O + H+ → Inosine + Ammonium | cytosol | 3.5.4.4 | DKZ20_04010 or LLMG_RS01565_missing | -
Adenosine kinase | Adenosine + ATP → ADP + AMP + H+ | cytosol | 2.7.1.20, 2.7.1.74 | DKZ20_02630 | -
5'-nucleotidase (dGMP) | DGMP + H2O → Deoxyguanosine + Phosphate | cytosol | 3.1.3.5, 3.1.3.89 | DKZ20_10730 | -
Nucleoside-triphosphatase (ITP) | H2O + ITP → H+ + IDP + Phosphate | cytosol | 3.6.1.-, 3.6.1.5 | DKZ20_07525 or b4394_missing | -
Nucleoside-triphosphatase (GTP) | GTP + H2O → GDP + H+ + Phosphate | cytosol | 3.6.1.15, 3.6.1.5, 3.6.5.1, 3.6.5.2, 3.6.5.3, 3.6.5.4, 3.6.5.5, 3.6.5.6 | b3590_missing or b2918_missing or b4352_missing or DKZ20_07525 or b2727_missing or b2173_missing or DKZ20_10465 | -
Nucleoside triphosphate pyrophosphorylase (ditp) | DITP(4-) + H2O → DIMP + H+ + Diphosphate | cytosol | 3.6.1.-, 3.6.1.66 | DKZ20_04760 | -
Nucleoside triphosphate pyrophosphorylase (xtp) | H2O + XTP → H+ + Diphosphate + Xanthosine 5'-phosphate | cytosol | 3.6.1.-, 3.6.1.66 | DKZ20_04760 | -
Nucleoside triphosphate pyrophosphorylase (itp) | H2O + ITP → H+ + IMP + Diphosphate | cytosol | 3.6.1.-, 3.6.1.8, 3.6.1.9 | DKZ20_04760 | -
Ribonucleoside-diphosphate reductase (ADP) | ADP + Reduced thioredoxin → DADP + H2O + Oxidized thioredoxin | cytosol | 1.17.4.1 | (DKZ20_04025 and DKZ20_04020 and DKZ20_04745) or (DKZ20_04025 and DKZ20_04020 and DKZ20_03565) or (DKZ20_04025 and DKZ20_04020 and DKZ20_01875) | -
Ribonucleoside-diphosphate reductase (ADP) (glutaredoxin) | ADP + Glutaredoxin (reduced) → DADP + Glutaredoxin (oxidized) + H2O | cytosol | - | (b0849_missing and DKZ20_04025 and DKZ20_04020) or (DKZ20_04025 and DKZ20_04020 and b1064_missing) or (DKZ20_04025 and DKZ20_04020 and b3610_missing) or (DKZ20_04025 and DKZ20_04020 and b1654_missing) | -
Ribonucleoside-diphosphate reductase (GDP) | GDP + Reduced thioredoxin → DGDP + H2O + Oxidized thioredoxin | cytosol | 1.17.4.1 | DKZ20_04020 and DKZ20_04025 | -
Ribonucleoside-diphosphate reductase (GDP) (glutaredoxin) | GDP + Glutaredoxin (reduced) → DGDP + Glutaredoxin (oxidized) + H2O | cytosol | - | (DKZ20_04025 and DKZ20_04020 and b1654_missing) or (b0849_missing and DKZ20_04025 and DKZ20_04020) or (DKZ20_04025 and DKZ20_04020 and b1064_missing) or (DKZ20_04025 and DKZ20_04020 and b3610_missing) | -
Ribonucleoside-diphosphate reductase (UDP) | Reduced thioredoxin + UDP → DUDP + H2O + Oxidized thioredoxin | cytosol | 1.17.4.1 | (DKZ20_04025 and DKZ20_04020 and DKZ20_04745) or (DKZ20_04025 and DKZ20_04020 and DKZ20_03565) or (DKZ20_04025 and DKZ20_04020 and DKZ20_01875) | -
Ribonucleoside-diphosphate reductase (UDP) (glutaredoxin) | Glutaredoxin (reduced) + UDP → DUDP + Glutaredoxin (oxidized) + H2O | cytosol | - | (DKZ20_04025 and DKZ20_04020 and b1654_missing) or (b0849_missing and DKZ20_04025 and DKZ20_04020) or (DKZ20_04025 and DKZ20_04020 and b3610_missing) or (DKZ20_04025 and DKZ20_04020 and b1064_missing) | -
Ribonucleoside triphosphate reductase  ATP | ATP + Reduced thioredoxin → DATP + H2O + Oxidized thioredoxin | cytosol | 1.17.4.2 | ((LLMG_RS07755_missing or DKZ20_09105) or (DKZ20_01555 or DKZ20_09105)) or (DKZ20_09105 or DKZ20_09620 or DKZ20_01555) | -
Ribonucleoside-triphosphate reductase (ATP) (flavodoxin) | ATP + 2 Flavodoxin reduced + 2 H+ → DATP + 2 Flavodoxin semi oxidized + H2O | cytosol | - | (b0684_missing and DKZ20_09105) or (DKZ20_09105 and b3924_missing and b0684_missing and DKZ20_09100) or (DKZ20_09105 and b3924_missing and b2895_missing and DKZ20_09100) or (b2895_missing and DKZ20_09105) | -
Ribonucleoside triphosphate reductase  GTP | GTP + Reduced thioredoxin → DGTP + H2O + Oxidized thioredoxin | cytosol | 1.17.4.2 | ((LLMG_RS07755_missing or DKZ20_09105) or (DKZ20_01555 or DKZ20_09105)) or (DKZ20_09105 or DKZ20_09620 or DKZ20_01555) | -
Ribonucleoside-triphosphate reductase (GTP) (flavodoxin) | 2 Flavodoxin reduced + GTP + 2 H+ → DGTP + 2 Flavodoxin semi oxidized + H2O | cytosol | - | (DKZ20_09105 and b3924_missing and b0684_missing and DKZ20_09100) or (DKZ20_09105 and b3924_missing and b2895_missing and DKZ20_09100) or (b2895_missing and DKZ20_09105) or (b0684_missing and DKZ20_09105) | -